Pseudomonas_E_sp_S36_bc31_testmultiplegenomes (TheMEMOLab/SalmonMicrobialGenomeAtlas_SMGA): Galactose metabolism
Organism: an organism or community that the file does not name
6 reactions and 12 genes.
The model file names no subsystems; reactions are grouped by the subsystem or pathway that their identifiers have in BiGG, VMH, KEGG or MetaCyc, so a group may be only a fragment of its pathway.

reaction | equation | compartment | EC | gene rule | PMID
R_rxn00214: UDP glucose 4 epimerase | UDPglucose <-> UDPgalactose | cytosol | 5.1.3.2 | Pseudomonas_E_sp._S36_bc31__testmultiplegenomes.RAST.CDS.1054 or Pseudomonas_E_sp._S36_bc31__testmultiplegenomes.RAST.CDS.110 or Pseudomonas_E_sp._S36_bc31__testmultiplegenomes.RAST.CDS.4934 or Pseudomonas_E_sp._S36_bc31__testmultiplegenomes.RAST.CDS.1099 or Pseudomonas_E_sp._S36_bc31__testmultiplegenomes.RAST.CDS.1084 or Pseudomonas_E_sp._S36_bc31__testmultiplegenomes.RAST.CDS.1521 or Pseudomonas_E_sp._S36_bc31__testmultiplegenomes.RAST.CDS.6145 | -
R_rxn00810: D Galactose NAD plus 1 oxidoreductase | NAD+ + D-Galactose <-> H+ + NADH + ggalctnlctn | cytosol | 1.1.1.48 | Pseudomonas_E_sp._S36_bc31__testmultiplegenomes.RAST.CDS.725 | -
R_rxn02173: D Galactonate hydro lyase | D-Galactonate -> H2O + 2-Dehydro-3-deoxy-D-galactonate | cytosol | 4.2.1.6 | Pseudomonas_E_sp._S36_bc31__testmultiplegenomes.RAST.CDS.6058 | -
R_rxn02429: ATP 2 dehydro 3 deoxy galactonokinase | ATP + 2-Dehydro-3-deoxy-D-galactonate -> H+ + ADP + 2-Dehydro-3-deoxy-D-galactonate 6-phosphate | cytosol | 2.7.1.178, 2.7.1.58 | Pseudomonas_E_sp._S36_bc31__testmultiplegenomes.RAST.CDS.6056 | -
R_rxn00783: 2 dehydro 3 deoxy D galactonate 6 phosphate D glyceraldehyde 3 phosphate lyase pyruvate forming | 2-Dehydro-3-deoxy-D-galactonate 6-phosphate <-> Pyruvate + Glyceraldehyde 3-phosphate | cytosol | 4.1.2.21, 4.1.2.55 | Pseudomonas_E_sp._S36_bc31__testmultiplegenomes.RAST.CDS.6057 | -
R_rxn03504: N acetyl D galactosamine 6 phosphate amidohydrolase | H2O + N Acetyl D galactosamine 6 phosphate C8H16NO9P <-> Acetate + D Galactosamine 6 phosphate C6H14NO8P | cytosol | 3.5.1.25 | Pseudomonas_E_sp._S36_bc31__testmultiplegenomes.RAST.CDS.3072 | -